One subsystem of KBase model GCF_000313175.2, a genome-scale metabolic model of Leptospira santarosai serovar Shermani str. LT 821: 18 reactions and 9 genes.
The model file names no subsystems; reactions are grouped by the subsystem or pathway that their identifiers have in BiGG, VMH, KEGG or MetaCyc, so a group may be only a fragment of its pathway.

1. phosphoenolpyruvate:D-arabinose-5-phosphate C-(1-carboxyvinyl)transferase (phosphate-hydrolysing, 2-carboxy-2-oxoethyl-forming), EC 2.5.1.55, 4.1.2.16
   H2O + Phosphoenolpyruvate + D-Arabinose5-phosphate => Phosphate + 3-Deoxy-D-manno-octulosonate8-phosphate  (cytosol)
   Genes: kdsA

2. 3-Deoxy-D-manno-octulosonate-8-phosphate 8-phosphohydrolase, EC 3.1.3.45
   H2O + 3-Deoxy-D-manno-octulosonate8-phosphate => Phosphate + KDO  (cytosol)

3. CTP:3-deoxy-D-manno-octulosonate cytidylyltransferase, EC 2.7.7.38
   CTP + KDO => PPi + H+ + CMP-KDO  (cytosol)
   Genes: kdsB

4. CMP-3-deoxy-D-manno-oct-2-ulosonate:(KDO)-lipid IVA 3-deoxy-D-manno-oct-2-ulosonate transferase, EC 2.4.99.13
   CMP-KDO + KDO-lipid IV(A) => CMP + H+ + kdo2-lipid iva  (cytosol)

5. Endotoxin Synthesis (lauroyl transferase), EC 2.3.1.-, 2.3.1.241
   kdo2-lipid iva + Dodecanoyl-ACP => Lauroyl-KDO2-lipid IV(A) + ACP  (cytosol)
   Genes: LSS_RS16270

6. Endotoxin Synthesis (myristoyl transferase), EC 2.3.1.-
   Lauroyl-KDO2-lipid IV(A) + Myristoyl-ACP => kdo2-lipid a + ACP  (cytosol)

7. CMP-3-deoxy-D-manno-oct-2-ulosonate:lipid IVA 3-deoxy-D-manno-oct-2-ulosonate transferase, EC 2.4.99.12
   CMP-KDO + Lipid IV(A) => CMP + H+ + KDO-lipid IV(A)  (cytosol)

8. (R)-3-Hydroxytetradecanoly-[acyl-carrier-protein]:UDP-N-acetyl-glucosamine 3-O-(3-hydroxytetradecanoyl)transferase, EC 2.3.1.129
   UDP-N-acetylglucosamine + H+ + HMA => UDP-3-O-(beta-hydroxymyristoyl)-N-acetylglucosamine + ACP  (cytosol)
   Genes: lpxA

9. UDP-3-O-[(3R)-3-hydroxymyristoyl]-N-acetylglucosamine amidohydrolase, EC 3.5.1.108
   H2O + UDP-3-O-(beta-hydroxymyristoyl)-N-acetylglucosamine <=> Acetate + UDP-3-O-(beta-hydroxymyristoyl)-D-glucosamine  (cytosol)
   Genes: lpxC

10. (3R)-3-hydroxymyristoyl-[acyl-carrier protein]:UDP-3-O-[(3R)-3-hydroxymyristoyl]-alpha-D-glucosamine N-acetyltransferase, EC 2.3.1.191
   UDP-3-O-(beta-hydroxymyristoyl)-D-glucosamine + HMA => UDP-2,3-bis(3-hydroxytetradecanoyl)glucosamine + ACP  (cytosol)
   Genes: lpxD and lpxD

11. UDP-2,3-bis(3-hydroxytetradecanoyl)glucosamine:2,3-bis-(3-hydroxytetradecanoyl)-alpha-D-glucosaminyl-1-phosphate 2,3-bis(3-hydroxytetradecanoyl)-glucosaminyltransferase, EC 2.4.1.182
   UDP-2,3-bis(3-hydroxytetradecanoyl)glucosamine + Lipid X <=> UDP + Lipid A disaccharide  (cytosol)
   Genes: lpxB

12. ATP:2,3,2',3'-tetrakis(3-hydroxytetradecanoyl)-D-glucosaminyl-beta-D-1,6-glucosaminyl-alpha-phosphate 4-O'-phosphotransferase, EC 2.7.1.130
   ATP + Lipid A disaccharide <=> ADP + H+ + Lipid IV(A)  (cytosol)
   Genes: lpxK

13. UDP-2,3-bis[(3R)-3-hydroxymyristoyl]-alpha-D-glucosamine 2,3-bis[(3R)-3-hydroxymyristoyl]-beta-D-glucosaminyl 1-phosphate phosphohydrolase, EC 3.6.1.54
   H2O + UDP-2,3-bis(3-hydroxytetradecanoyl)glucosamine => 2 H+ + UMP + Lipid X  (cytosol)

14. D-glycero-beta-D-manno-heptose-7-phosphate aldose-ketose-isomerase, EC 5.3.1.28
   Sedoheptulose7-phosphate => D-Glycero-D-manno-heptose7-phosphate  (cytosol)

15. ATP:D-glycero-beta-D-manno-heptose 7-phosphate 1-phosphotransferase, EC 2.7.1.167
   ATP + D-Glycero-D-manno-heptose7-phosphate => ADP + H+ + D-Glycero-D-manno-heptose1-7-bisphosphate  (cytosol)

16. D-glycero-beta-D-manno-heptose 1,7-bisphosphate 7-phosphohydrolase, EC 3.1.3.82
   H2O + D-Glycero-D-manno-heptose1-7-bisphosphate => Phosphate + D-Glycero-D-manno-heptose1-phosphate  (cytosol)

17. ATP:D-glycero-beta-D-manno-heptose 1-phosphate adenylyltransferase, EC 2.7.7.70
   ATP + D-Glycero-D-manno-heptose1-phosphate => PPi + ADP-D-glycero-D-manno-heptose  (cytosol)

18. ADP-D-glycero-D-manno-heptose 6-epimerase, EC 5.1.3.20
   ADP-D-glycero-D-manno-heptose <=> ADP-L-glycero-D-manno-heptose  (cytosol)
   Genes: rfaD

Subsystem: Lipopolysaccharide biosynthesis